Aromatic Compounds Degradation, B Ketoadipate pathway in an organism or community that the file does not name
Subsystem of 947_or_mb1_mdr_rdr_dp_mb2_lib_bz_fix (JorgeAEP/JorgeEspejel_MasterThesis), a genome-scale metabolic model of an organism or community that the file does not name. It holds 13 reactions and 4 genes.
The model file names no subsystems; reactions are grouped by the subsystem or pathway that their identifiers have in BiGG, VMH, KEGG or MetaCyc, so a group may be only a fragment of its pathway.

reaction | equation | compartment | EC | gene rule | PMID
4HBHYOX: 4 hydroxybenzoate NADPHoxygen oxidoreductase  3 hydroxylating | 4-Hydroxybenzoate + H+ + NADPH + O2 -> 3,4-Dihydroxybenzoate + H2O + NADP+ | cytosol | 1.14.13.2, 1.14.13.33 | BCAAOG_00268 | -
PCADYOX: Protocatechuate 3 4 dioxygenase | 3,4-Dihydroxybenzoate + O2 -> Cis,cis-Butadiene-1,2,4-tricarboxylate + 2 H+ | cytosol | 1.13.11.3 | - | -
MUCCY_kt: 3 carboxy cis cis muconate cycloisomerase | H+ + Cis,cis-Butadiene-1,2,4-tricarboxylate -> 4-Carboxymuconolactone | cytosol | 5.5.1.2 | - | -
4CMLCL_kt: 4-CARBOXYMUCONOLACTONE-DECARBOXYLASE-RXN | H+ + 4-Carboxymuconolactone -> CO2 + 5-Oxo-4,5-dihydrofuran-2-acetate | cytosol | 4.1.1.44 | - | -
OXOAEL: 3-oxoadipate enol-lactone hydrolase | 5-Oxo-4,5-dihydrofuran-2-acetate + H2O -> 3-Oxoadipate + H+ | cytosol | 3.1.1.24 | - | -
3OADPCOAT: 3-oxoadipate CoA-transferase | 3-Oxoadipate + Succinyl-CoA -> 3-Oxoadipyl-CoA + Succinate | cytosol | 2.8.3.6 | - | -
CAFFCOA: Feruloyl coenzyme A synthetase  AMP forming | 3,4-Dihydroxy-trans-cinnamate + ATP + CoA -> AMP + Caffeoyl-CoA + Diphosphate | cytosol | 6.2.1.12 | - | -
CACOAHA: Enoyl CoA hydratasealdolase | Caffeoyl-CoA + H2O -> 3,4-dihydroxybenzaldehyde + Acetyl-CoA | cytosol | - | BCAAOG_00301 | -
VNDH_3: Vanillin NAD oxidoreductase  34dhbald | 3,4-dihydroxybenzaldehyde + H2O + NAD+ -> 3,4-Dihydroxybenzoate + 2 H+ + NADH | cytosol | - | BCAAOG_00299 | -
FERULCOAS: Feruloyl coenzyme A synthetase  AMP forming | ATP + CoA + Ferulate -> AMP + Feruloyl-CoA + Diphosphate | cytosol | 6.2.1.12, 6.2.1.34 | - | -
FCOAHA: Enoyl coa hydratasealdolase | Feruloyl-CoA + H2O -> Acetyl-CoA + Vanillin | cytosol | 4.1.2.41 | BCAAOG_00301 | -
VNDH: VanillinNAD oxidoreductase | H2O + NAD+ + Vanillin -> 2 H+ + NADH + Vanillate | cytosol | 1.2.1.67 | BCAAOG_00299 | -
VNTDM: Vanillateoxygen oxidoreductase  demethylating | H+ + NADH + O2 + Vanillate -> 3,4-Dihydroxybenzoate + Formaldehyde + H2O + NAD+ | cytosol | 1.14.13.82 | BCAAOG_00280 | -

Genes: BCAAOG_00268, BCAAOG_00301, BCAAOG_00299, BCAAOG_00280